AGORA2 Enterococcus faecalis E1: Alanine and aspartate metabolism
Organism: Enterococcus faecalis E1
6 reactions and 7 genes.

- L-alanine + glyoxylate -> Glycine + Pyruvate in the cytosol. Alanine glyoxylate aminotransferase (irreversible) (EC 2.6.1.44), encoded by UO5_RS17080 and UO5_RS17080.
- L-alanine <-> D-alanine in the cytosol. Alanine Racemase (EC 5.1.1.1), encoded by 1158673.3.773.peg.
- 2 D-alanine + ATP -> ADP + D-Alanyl-D-alanine + H+ + phosphate in the cytosol. D-alanine--D-alanine ligase (EC 6.3.2.4), no gene assigned.
- N(omega)-(L-Arginino)succinate <-> L-arginine + Fumarate in the cytosol. Argininosuccinate Lyase (EC 4.3.2.1), encoded by 1158673.3.1991_25.peg.
- L-asparagine + H2O -> L-aspartate + Ammonium in the cytosol. L-Asparagine Amidohydrolase / Cyanoamino Acid Metabolism / Nitrogen Metabolism Ec:3.5.1.1 Ec:3.5.1.38, encoded by 1158673.3.1085_15.peg.
- 2-Oxoglutarate + L-aspartate <-> L-glutamate + Oxaloacetate in the cytosol. Aspartate Transaminase (EC 2.6.1.1), encoded by 1158673.3.152.peg or 1158673.3.2001.peg or 1158673.3.812.peg.